Model Exported from COBRA Toolbox (emilpaulitz/PCM): MetaCyc:vitamin E biosynthesis (tocotrienols)
Organism: Arabidopsis thaliana
6 reactions and 4 genes.

- Geranylgeranyl_diphosphate + Homogentisate => CO2, carbon dioxide + Diphosphate, Pyrophosphate + 6-Geranylgeranyl-2-methylbenzene-1,4-diol in the chloroplast. geranylgeranyl-diphosphate:homogentisate geranylgeranyltransferase (EC 2.5.1.116), encoded by Os06g0646900. Rhea 38003, 38004; KEGG R10708; MetaNetX MNXR114027. Imported from aragem model, gpr from Uniprot
- S-Adenosylmethionine + 6-Geranylgeranyl-2-methylbenzene-1,4-diol <=> Adenosylhomocysteine + H+, proton + 6-Geranylgeranyl-2,3-dimethylbenzene-1,4-diol in the chloroplast. S-adenosyl-L-methionine:6-geranylgeranyl-2-methylbenzene-1,4-diol C3-methyltransferase (EC 2.1.1.295), encoded by APG1. Rhea 38007, 38008; KEGG R10710; MetaNetX MNXR114029.
- S-Adenosylmethionine + gamma-Tocotrienol <=> Adenosylhomocysteine + H+, proton + alpha-Tocotrienol in the chloroplast. S-adenosyl-L-methionine:gamma-tocotrienol 5-O-methyltransferase (EC 2.1.1.95), encoded by G-TMT. Rhea 38095, 38096; KEGG R10491; MetaNetX MNXR113827.
- S-Adenosylmethionine + delta-Tocotrienol <=> Adenosylhomocysteine + H+, proton + beta-Tocotrienol in the chloroplast. S-adenosyl-L-methionine:delta-tocotrienol 5-O-methyltransferase (EC 2.1.1.95), encoded by G-TMT. Rhea 38091, 38092; KEGG R10492; MetaNetX MNXR113828.
- gamma-Tocotrienol <=> 6-Geranylgeranyl-2,3-dimethylbenzene-1,4-diol in the chloroplast. gamma-tocotrienol lyase (decyclizing) (EC 5.5.1.24), encoded by VTE1. Rhea 38023, 38024; KEGG R10624; MetaNetX MNXR113948.
- delta-Tocotrienol <=> 6-Geranylgeranyl-2-methylbenzene-1,4-diol in the chloroplast. delta-tocotrienol lyase (decyclizing) (EC 5.5.1.24), encoded by VTE1. Rhea 38015, 38016; KEGG R10623; MetaNetX MNXR113947.